Cardiolipin Biosynthesis CL(i-15:0/i-18:0/19:0/21:0) (SMP0464957)

Organism: Homo sapiens
Category: Metabolite Pathway / Metabolic

Description:
Cardiolipin (CL) is an important component of the inner mitochondrial membrane where it constitutes about 20% of the total lipid composition. It is essential for the optimal function of numerous enzymes that are involved in mitochondrial energy metabolism (Wikipedia). Cardiolipin biosynthesis occurs mainly in the mitochondria, but there also exists an alternative synthesis route for CDP-diacylglycerol that takes place in the endoplasmic reticulum. This second route may supplement this pathway. All membrane-localized enzymes are coloured dark green in the image. First, dihydroxyacetone phosphate (or glycerone phosphate) from glycolysis is used by the cytosolic enzyme glycerol-3-phosphate dehydrogenase [NAD(+)] to synthesize sn-glycerol 3-phosphate. Second, the mitochondrial outer membrane enzyme glycerol-3-phosphate acyltransferase esterifies an acyl-group to the sn-1 position of sn-glycerol 3-phosphate to form 1-acyl-sn-glycerol 3-phosphate (lysophosphatidic acid or LPA). Third, the enzyme 1-acyl-sn-glycerol-3-phosphate acyltransferase converts LPA into phosphatidic acid (PA or 1,2-diacyl-sn-glycerol 3-phosphate) by esterifying an acyl-group to the sn-2 position of the glycerol backbone. PA is then transferred to the inner mitochondrial membrane to continue cardiolipin synthesis. Fourth, magnesium-dependent phosphatidate cytidylyltransferase catalyzes the conversion of PA into CDP-diacylglycerol. Fifth, CDP-diacylglycerol--glycerol-3-phosphate 3-phosphatidyltransferase synthesizes phosphatidylglycerophosphate (PGP). Sixth, phosphatidylglycerophosphatase and protein-tyrosine phosphatase dephosphorylates PGP to form phosphatidylglycerol (PG). Last, cardiolipin synthase catalyzes the synthesis of cardiolipin by transferring a phosphatidyl group from a second CDP-diacylglycerol to PG. It requires a divalent metal cation cofactor.

References:
PMID 16678169, PMID 21173190, PMID 22409430, PMID 16460752, PMID 24549054, PMID 7772607, PMID 14702039, PMID 17974005